One subsystem of Phycisphaera-mikurensis (paromita98/RECONSTRUCTION-OF-GENOME-SCALE-METABOLIC-MODEL), a genome-scale metabolic model of Phycisphaera mikurensis: 4 reactions and 3 genes.

reaction | equation | compartment | EC | gene rule | PMID
ATP phosphohydrolase (protein-secreting) | H2O + ATP → H+ + ADP + Phosphate | cytosol | 7.1.2.2, 3.6.3.14 | NC_017080_1_216319_217866 or NC_017080_1_2299585_2300325 | -
UDP-N-acetyl-D-glucosamine 2-epimerase | H2O + UDP-N-acetylglucosamine → UDP + N-Acetyl-D-mannosamine | cytosol | 5.1.3.14 | NC_017080_1_2213298_2214422 | -
UDP-N-acetyl-D-glucosamine 2-epimerase | UDP-N-acetylglucosamine ⇌ UDP-N-acetyl-D-mannosamine | cytosol | 5.1.3.14 | NC_017080_1_2213298_2214422 | -
N-acetyl-D-mannosamine N-acetylmannosaminohydrolase | H2O + UDP-N-acetyl-D-mannosamine → UDP + N-Acetyl-D-mannosamine | cytosol | 5.1.3.14 | NC_017080_1_2213298_2214422 | -

Subsystem: poly(glycerol phosphate) wall teichoic acid biosynthesis